AGORA2 Enterococcus faecalis ERV85: Vitamin B12 metabolism
Organism: Enterococcus faecalis ERV85
12 reactions and 2 genes.

- adenosyl-cobyric acid + 1-Aminopropan-2-ol <=> Adenosyl cobinamide + H2O in the cytosol. adenosylcobinamide amidohydrolase (EC 3.5.1.90), encoded by WP_002382131.1. MetaNetX MNXR81558.
- Adenosyl cobinamide + ATP => Adenosyl cobinamide phosphate + ADP + H+ in the cytosol. Adenosyl cobinamide kinase (EC 2.7.1.156), no gene assigned. MetaNetX MNXR81559.
- Adenosyl cobinamide phosphate + GTP + H+ => Adenosine-GDP-cobinamide + Diphosphate in the cytosol. Adenosyl cobinamide phosphate guanyltransferase (EC 2.7.1.156), no gene assigned. MetaNetX MNXR356.
- Adenosine-GDP-cobinamide + N1-(alpha-D-ribosyl)-5,6-dimethylbenzimidazole => Adenosylcobalamin + GMP + H+ in the cytosol. Adenosylcobalamin 5-phosphate synthase (EC 3.1.3.73), no gene assigned. MetaNetX MNXR81563.
- ATP + Cobinamide + H+ <=> Adenosyl cobinamide + triphosphate(5-) in the cytosol. Cobinamide adenyltransferase (EC 2.5.1.17), no gene assigned. MetaNetX MNXR81868.
- 2 S-Adenosyl-L-methionine + Coproporphyrinogen III => 2 CO2 + 2 5-Deoxyadenosine + 2 L-methionine + Protoporphyrinogen IX in the cytosol. Oxygen Independent coproporphyrinogen-III oxidase (EC 1.3.99.22), no gene assigned. MetaNetX MNXR1273.
- 3 Fumarate + Protoporphyrinogen IX => Protoporphyrin + 3 Succinate in the cytosol. protoporphyrinogen oxidase (anaerobic) (EC 1.3.3.4), no gene assigned. MetaNetX MNXR69778.
- ATP + Cob(I)yrinate a,c diamide + H+ => Adenosyl cobyrinate diamide + triphosphate(5-) in the cytosol. cob(I)yrinic acid a,c-diamide adenosyltransferase (EC 2.5.1.17), encoded by 1134799.3.2258_31.peg. MetaNetX MNXR82082.
- N1-(5-Phospho-alpha-D-ribosyl)-5,6-dimethylbenzimidazole + H2O => phosphate + N1-(alpha-D-ribosyl)-5,6-dimethylbenzimidazole in the cytosol. alpha-ribazole 5-phosphate phosphatase (EC 3.1.3.-), no gene assigned. MetaNetX MNXR4671.
- 2 S-Adenosyl-L-methionine + Uroporphyrinogen III => 2 S-Adenosyl-L-homocysteine + dihydrosirohydrochlorin + H+ in the cytosol. uroporphyrinogen methyltransferase (EC 2.1.1.107), no gene assigned. MetaNetX MNXR5286.
- dihydrosirohydrochlorin + NAD+ => H+ + NADH + sirohydrochlorin in the cytosol. sirohydrochlorin dehydrogenase (NAD) (EC 1.3.1.76, 2.1.1.107), no gene assigned. MetaNetX MNXR69898.
- Fe2+ + sirohydrochlorin => 3 H+ + Siroheme in the cytosol. sirohydrochlorin ferrochelatase (EC 2.1.1.107, 1.3.1.76, 4.99.1.4), no gene assigned. MetaNetX MNXR69900.

Genes: WP_002382131.1, 1134799.3.2258_31.peg